Geraniol degradation in Escherichia coli MS 115 1
Subsystem of AGORA2 Escherichia coli MS 115 1, a genome-scale metabolic model of Escherichia coli MS 115 1, version 2.01. It holds 4 reactions and 9 genes.

1. geranyl-diphosphate diphosphate-lyase [(3R)-linalool-forming]
   Geranyl diphosphate + H2O ⇌ (3R)-Linalool + Diphosphate  (cytosol)
   Genes: HMPREF9540_RS02185 or WP_000424181.1

2. geranial:NAD+ oxidoreductase
   H2O + NAD+ + trans-Citral ⇌ Geranic acid + 2 H+ + NADH  (cytosol)
   Genes: HMPREF9540_RS17630 or WP_000799956.1 or WP_001289165.1

3. 3-hydroxy-5-methylhex-4-enoyl-CoA:NAD+ oxidoreductase
   3-Hydroxy-5-methylhex-4-enoyl-CoA + NAD+ ⇌ 5-Methyl-3-oxo-4-hexenoyl-CoA + H+ + NADH  (cytosol)
   Genes: HMPREF9540_RS12490 or HMPREF9540_RS07030

4. 3-hydroxy-3-(4-methylpent-3-en-1-yl)glutaryl-CoA acetate-lyase
   3-Hydroxy-3-(4-methylpent-3-en-1-yl)glutaryl-CoA ⇌ 7-Methyl-3-oxo-6-octenoyl-CoA + Acetate  (cytosol)
   Genes: HMPREF9540_RS10420 or WP_000224714.1